Steroid biosynthesis in Staphylococcus aureus (strain JH9)
Subsystem of Path2Models BMID000000141412, a genome-scale metabolic model of Staphylococcus aureus (strain JH9). It holds 1 reaction and 1 gene.
The model assigns no subsystems; reactions are grouped by the KEGG pathway of their KEGG reaction, so a group may be only a fragment of its pathway. Arrows are two-way because the pipeline did not curate directions.

reaction | equation | compartment | EC | gene rule | PMID
farnesyl-diphosphate:farnesyl-diphosphate farnesyltransferase | 2 Farnesyl diphosphate <-> diphosphate(3-) + presqualene diphosphate | intracellular | 2.5.1.-, 2.5.1.103, 2.5.1.21, 2.5.1.96 | SaurJH9_2584 | -